Lactobacillus kunkeei strain LAni (Tjmoutinho/Lactobacillus): genome-scale metabolic model of Apilactobacillus kunkeei
File 148814.11.xml in the GitHub repository Tjmoutinho/Lactobacillus.

The model has 851 reactions, 956 metabolites and 365 genes. Metabolites by compartment: cytosol 876, extracellular 80.
The model file names no subsystems; reactions are grouped by the subsystem or pathway that their identifiers have in BiGG, VMH, KEGG or MetaCyc, so a group may be only a fragment of its pathway.

Subsystems (reactions, genes):
- Reactions with no subsystem: 248, 167
- Exchange and demand reactions: 81, 0
- Transport: 80, 41
- Purine metabolism: 41, 33
- Pyrimidine metabolism: 36, 33
- Porphyrin and chlorophyll metabolism: 25, 4
- Fatty acid biosynthesis: 18, 4
- Glycolysis / Gluconeogenesis: 16, 19
- Glycine, serine and threonine metabolism: 15, 16
- Pentose phosphate pathway: 12, 13
- Pantothenate and CoA biosynthesis: 11, 6
- One carbon pool by folate: 11, 7
- Cysteine and methionine metabolism: 10, 8
- Alanine, aspartate and glutamate metabolism: 10, 10
- Amino sugar and nucleotide sugar metabolism: 10, 8
- Glycerophospholipid metabolism: 9, 7
- Terpenoid backbone biosynthesis: 9, 9
- Folate biosynthesis: 8, 3
- Nicotinate and nicotinamide metabolism: 8, 7
- Peptidoglycan biosynthesis: 7, 4
- Lysine biosynthesis: 7, 4
- Vitamin B6 metabolism: 7, 4
- Pyruvate metabolism: 7, 7
- Naphthalene degradation: 7, 4
- Ubiquinone and other terpenoid-quinone biosynthesis: 7, 2
- Propanoate metabolism: 6, 6
- Thiamine metabolism: 6, 6
- Arginine and proline metabolism: 6, 3
- Fatty acid elongation: 6, 1
- Anthocyanin biosynthesis: 6, 1
- Galactose metabolism: 5, 3
- Atrazine degradation: 4, 2
- Retinol metabolism: 4, 4
- Glyoxylate and dicarboxylate metabolism: 4, 4
- Pentose and glucuronate interconversions: 4, 5
- Glutathione metabolism: 4, 3
- Geraniol degradation: 3, 1
- Butanoate metabolism: 3, 2
- Streptomycin biosynthesis: 3, 4
- Drug metabolism - cytochrome P450: 3, 3
- Histidine metabolism: 3, 3
- Fructose and mannose metabolism: 3, 3
- Valine, leucine and isoleucine degradation: 3, 1
- D-Glutamine and D-glutamate metabolism: 3, 3
- Limonene and pinene degradation: 2, 1
- Taurine and hypotaurine metabolism: 2, 2
- Inositol phosphate metabolism: 2, 1
- Fatty Acid Degradation: 2, 4
- Steroid biosynthesis: 2, 1
- Riboflavin metabolism: 2, 1
- Arachidonic acid metabolism: 2, 1
- Ether lipid metabolism: 2, 1
- superpathway of chorismate metabolism: 2, 1
- Polycyclic aromatic hydrocarbon degradation: 2, 1
- Chloroalkane and chloroalkene degradation: 2, 3
- Tryptophan metabolism: 2, 1
- D-Alanine metabolism: 2, 2
- Carotenoid biosynthesis: 2, 2
- Glycerolipid metabolism: 2, 4
- Drug metabolism - other enzymes: 2, 2
- Methane metabolism: 1, 2
- (aminomethyl)phosphonate degradation: 1, 1
- Phosphonate and phosphinate metabolism: 1, 1
- pyruvate fermentation to opines: 1, 1
- Phenylalanine metabolism: 1, 1
- poly(ribitol phosphate) wall teichoic acid biosynthesis I (B. subtilis): 1, 1
- Sphingolipid metabolism: 1, 1
- fructan biosynthesis: 1, 1
- glycerol degradation I: 1, 1
- citrate lyase activation: 1, 1
- Clavulanic acid biosynthesis: 1, 2
- Synthesis and degradation of ketone bodies: 1, 1
- succinoglycan biosynthesis: 1, 1
- Lysine degradation: 1, 0
- Flavone and flavonol biosynthesis: 1, 1
- Starch and sucrose metabolism: 1, 1
- rubber biosynthesis: 1, 1
- beta-Alanine metabolism: 1, 1
- Nitrogen metabolism: 1, 1
- sophoraflavanone G biosynthesis: 1, 1
- heterolactic fermentation: 1, 1
- ATP biosynthesis: 1, 5
- Carbon fixation in photosynthetic organisms: 1, 1
- Citrate cycle (TCA cycle): 1, 1
- Lipopolysaccharide biosynthesis: 1, 1
- superpathway of methylglyoxal degradation: 1, 2
- Cyanoamino acid metabolism: 1, 1
- Metabolism of xenobiotics by cytochrome P450: 1, 3
- Ascorbate and aldarate metabolism: 1, 1
- Glycosphingolipid biosynthesis - ganglio series: 1, 1
- Benzoate degradation: 1, 2
- L-lysine biosynthesis V: 1, 1
- C5-Branched dibasic acid metabolism: 1, 1
- Tyrosine metabolism: 1, 3
- sedoheptulose bisphosphate bypass: 1, 2
- pyruvate fermentation to ethanol II: 1, 1
- pentose phosphate pathway (oxidative branch) I: 1, 1
- enterobacterial common antigen biosynthesis: 1, 0
- L-isoleucine degradation I: 1, 0
- L-leucine degradation I: 1, 0

Biomass reaction GramPositiveBiomass auto biomass: 41.2914 ATP + 0.00793966 NAD + 0.00793966 NADP + 0.00793966 CoA + 0.00793966 FAD + 0.00793966 Pyridoxal phosphate + 0.00793966 S-Adenosyl-L-methionine + 0.261005 L-Glutamate + 0.00793966 Heme + 0.00793966 Mn2+ + 0.409331 Glycine + 0.00793966 Zn2+ + 0.267561 L-Alanine + 0.0424026 GTP + 0.323695 L-Lysine + 0.148326 L-Aspartate + 0.00793966 GSH + 0.00793966 Sulfate + 0.193398 L-Arginine + 0.0261242 CTP + 0.261005 L-Glutamine + 0.216753 L-Serine + 0.00793966 TPP + 0.00793966 Cu2+ + 0.113498 L-Methionine + 0.0282247 UTP + 0.00793966 Ca2+ + 0.0544956 L-Tryptophan + 0.176189 L-Phenylalanine + 41.257 H+ + 0.11104 L-Tyrosine + 0.056954 L-Cysteine + 0.00793966 Tetrahydrofolate + 0.00793966 Cl- + 0.34746 L-Leucine + 0.0168653 dATP + 0.00793966 Putrescine + 0.0819482 L-Histidine + 0.161028 L-Proline + 0.148326 L-Asparagine + 0.00793966 Co2+ + 0.307716 L-Valine + 0.186842 L-Threonine + 0.00793966 Calomide + 0.00793966 10-Formyltetrahydrofolate + 0.00793966 K+ + 0.00793966 Riboflavin + 0.0100117 dGTP + 0.00793966 Mg + 0.00793966 Spermidine + 0.270429 L-Isoleucine + 0.00793966 5-Methyltetrahydrofolate + 0.0100117 dCTP + 0.0168653 TTP + 0.00793966 Siroheme + 0.00180606 Bactoprenyl diphosphate + 0.00793966 Fe2+ + 0.00793966 fe3 + 0.00180606 tcam + 0.00793966 ACP + 0.00793966 2-Demethylmenaquinone 8 + 0.00793966 Menaquinone 8 + 0.00858713 phosphatidylethanolamine dioctadecanoyl + 0.00858713 Phosphatidylglycerol dioctadecanoyl + 0.00793966 Ubiquinone-8 + 0.00180606 Peptidoglycan polymer (n subunits) + 0.00180606 glycerol teichoic acid (n=45), linked, unsubstituted + 0.00180606 glycerol teichoic acid (n=45), linked, D-ala substituted + 0.00180606 glycerol teichoic acid (n=45), linked, glucose substituted + 0.00858713 Diisoheptadecanoylphosphatidylethanolamine + 0.00858713 Dianteisoheptadecanoylphosphatidylethanolamine + 0.00858713 Diisoheptadecanoylphosphatidylglycerol + 0.00858713 Dianteisoheptadecanoylphosphatidylglycerol + 0.00180606 Stearoyllipoteichoic acid (n=24), linked, unsubstituted + 0.00180606 Isoheptadecanoyllipoteichoic acid (n=24), linked, unsubstituted + 0.00180606 Anteisoheptadecanoyllipoteichoic acid (n=24), linked, unsubstituted + 0.00180606 Stearoyllipoteichoic acid (n=24), linked, glucose substituted + 0.00180606 Isoheptadecanoyllipoteichoic acid (n=24), linked, glucose substituted + 0.00180606 Anteisoheptadecanoyllipoteichoic acid (n=24), linked, glucose substituted + 0.00180606 Stearoyllipoteichoic acid (n=24), linked, N-acetyl-D-glucosamine + 0.00180606 Isoheptadecanoyllipoteichoic acid (n=24), linked, N-acetyl-D-glucosamine + 0.00180606 Anteisoheptadecanoyllipoteichoic acid (n=24), linked, N-acetyl-D-glucosamine + 0.00180606 Stearoyllipoteichoic acid (n=24), linked, D-alanine substituted + 0.00180606 Isoheptadecanoyllipoteichoic acid (n=24), linked, D-alanine substituted + 0.00180606 Anteisoheptadecanoyllipoteichoic acid (n=24), linked, D-alanine substituted + 0.00858713 Stearoylcardiolipin (B. subtilis) + 0.00858713 Isoheptadecanoylcardiolipin (B. subtilis) + 0.00858713 Anteisoheptadecanoylcardiolipin (B. subtilis) + Protein biosynthesis + DNA replication + RNA transcription => 45.354 H2O + 41.257 ADP + 41.2491 Phosphate + 0.1849 PPi + 0.00793966 Dimethylbenzimidazole + 0.00793966 Cobinamide + Biomass + 0.00793966 apo-ACP + 0.00722423 Peptidoglycan polymer (n-1 subunits)